menaquinol-12 biosynthesis in an organism or community that the file does not name
Subsystem of TRUNC_070 (petemeng/metagenomics-best-practices), a genome-scale metabolic model of an organism or community that the file does not name. It holds 3 reactions and 1 gene.

1. rxn04674 (rxn04674_c0), EC 2.1.1.163
   S-Adenosyl-L-methionine + Demethylphylloquinone → H+ + S-Adenosyl-homocysteine + Vitamin K1  (cytosol)
   Genes: TRUNC_070__k141_40894_32

2. S-adenosylmethione:2-demthylmenaquinole methyltransferase (menaquinone 8) (rxn08130_c0), EC 2.1.1.163
   S-Adenosyl-L-methionine + 2-Demethylmenaquinol 8 → H+ + S-Adenosyl-homocysteine + Menaquinol 8  (cytosol)
   Genes: TRUNC_070__k141_40894_32

3. RXN-9220 (rxn25456_c0), EC 2.1.1.163
   S-Adenosyl-L-methionine + 2-[(2E,6E,10E,14E,18E)-3,7,11,15,19,23-hexamethyltetracosa-2,6,10,14,18,22-hexaen-1-yl]naphthalene-1,4-diol → H+ + S-Adenosyl-homocysteine + Menaquinol6  (cytosol)
   Genes: TRUNC_070__k141_40894_32